blankName (saracardoso/Metabolic_Models): Artificial reactions
Organism: Homo sapiens
9 reactions.

1. MAR09725
   NADP+ [cytosol] + NADPH [nucleus] <=> NADP+ [nucleus] + NADPH [cytosol]

2. MAR00035
   (1aalpha,2beta,3alpha,11calpha)-1a,2,3,11c-tetrahydro-6,11-dimethylbenzo[6,7]phenanthro[3,4-b]oxirene-2,3-diol [cytosol] + (1R)-hydroxy-(2R)-glutathionyl-1,2-dihydronaphthalene [cytosol] + (1S)-hydroxy-(2S)-glutathionyl-1,2-dihydronaphthalene [cytosol] + 1,2-dihydroxy-3,4-epoxy-1,2,3,4-tetrahydronaphthalene [cytosol] + 1,2-naphthoquinone [cytosol] + 1,4-naphthoquinone [cytosol] + 1-naphthylamine [cytosol] + 1-nitro-5,6-dihydroxy-dihydronaphthalene [cytosol] + 1-nitro-5-glutathionyl-6-hydroxy-5,6-dihydronaphthalene [cytosol] + 1-nitro-5-hydroxy-6-glutathionyl-5,6-dihydronaphthalene [cytosol] + 1-nitro-7-glutathionyl-8-hydroxy-7,8-dihydronaphthalene [cytosol] + 1-nitro-7-hydroxy-8-glutathionyl-7,8-dihydronaphthalene [cytosol] + 2,2-dichloro-1,1-ethanediol [cytosol] + 2,3-dihydro-2-S-glutathionyl-3-hydroxy bromobenzene [cytosol] + 2-bromophenol [cytosol] + 3,4-dihydro-3-hydroxy-4-S-glutathionyl bromobenzene [cytosol] + 3-succinoylpyridine [cytosol] + 4-(methylnitrosamino)-1-(1-oxido-3-pyridinyl)-1-butanone [cytosol] + 4-(methylnitrosamino)-1-(3-pyridyl)-1-butanol glucuronide [cytosol] + 4-(methylnitrosamino)-1-(3-pyridyl-N-oxide)-1-butanol [cytosol] + 4,5-dihydro-4-hydroxy-5-S-glutathionyl-benzo[a]pyrene [cytosol] + 4-bromo-3,5-cyclohexadiene-1,2-dione [cytosol] + 6-[2,3-dihydroxy-1-(hydroxymethyl)propyl]-1,2-dihydro-7-hydroxy-9-methoxy-cyclopenta[c][1]benzopyran-3,4-dione [cytosol] + 7,8-dihydro-7-hydroxy-8-S-glutathionyl-benzo[a]pyrene [cytosol] + 7-hydroxymethyl-12-methylbenz[a]anthracene sulfate [cytosol] + 9-hydroxybenzo[a]pyrene-4,5-oxide [cytosol] + aflatoxin B1-endo-8,9-epoxide [cytosol] + aflatoxin B1-exo-8,9-epoxide-GSH [cytosol] + aflatoxin M1-8,9-epoxide [cytosol] + aflatoxin Q1 [cytosol] + benzo[a]pyrene-7,8-dihydrodiol-9,10-oxide [cytosol] + dichloroacetate [cytosol] + gamma-hydroxy-3-pyridinebutanoate [cytosol] + 2 hydrobromic acid [cytosol] + hydrochloride [cytosol] + nitrogen [cytosol] + NNAL-N-glucuronide [cytosol] + N-nitrosomethanamine [cytosol] + S-(1,2-dichlorovinyl)glutathione [cytosol] + S-(2,2-dichloro-1-hydroxy)ethyl glutathione [cytosol] + S-(2-hydroxyethyl)glutathione [cytosol] + trans-5,6-dihydro-5,6-dihydroxy-7,12-dimethylbenz[a]anthracene [cytosol] + trichloroethanol glucuronide [cytosol] => xenobiotics [extracellular]

3. MAR00036
   (11R)-HPETE [cytosol] + (13E)-11alpha-hydroxy-9,15-dioxoprost-13-enoate [cytosol] + (13E)-tetranor-16-carboxy-LTE4 [peroxisome] + (18R)-hydroxy-(5Z,8Z,11Z,14Z,16E)-eicosapentaenoic acid [cytosol] + 10,11-dihydro-12R-hydroxy-LTC4 [cytosol] + 10,11-dihydro-12R-hydroxy-LTC4 [mitochondria] + 10,11-dihydro-12R-hydroxy-LTC4 [peroxisome] + 10-HETE [cytosol] + 10-HETE [endoplasmic reticulum] + 10-hydroxy-octadec-(12Z)-enoate-9-beta-D-glucuronide [cytosol] + 10-hydroxy-octadec-(12Z)-enoate-9-beta-D-glucuronide [endoplasmic reticulum] + 11,12,15-THETA [cytosol] + 11,12-DHET [cytosol] + 11,12-dihydroxy-(5E,7E,9E,14Z)-eicosatetraenoate [cytosol] + 11,14,15-THETA [cytosol] + 11,15-cyclo-8,12,14-trihydroxy-(5Z,9E)-eicosadienoic acid [cytosol] + 11beta-hydroxyandrost-4-ene-3,17-dione [cytosol] + 11beta-hydroxyandrost-4-ene-3,17-dione [mitochondria] + 11beta-hydroxyandrost-4-ene-3,17-dione [endoplasmic reticulum] + 11-dehydro-thromboxane B2 [cytosol] + 11-HETE [cytosol] + 11-HpODE [cytosol] + 11-trans-LTE4 [cytosol] + 12(R)-HPETE [cytosol] + 12(S)-HHT [cytosol] + 12,20-diHETE [cytosol] + 12,20-diHETE [endoplasmic reticulum] + 12,20-dioxo-LTB4 [cytosol] + 12-epi-LTB4 [cytosol] + 12-hetre [cytosol] + 12-hydroperoxyeicosatetraenoate-glyceryl-ester [cytosol] + 12-hydroxy-13-O-D-glucuronoside-octadec-(9Z)-enoate [cytosol] + 12-hydroxy-13-O-D-glucuronoside-octadec-(9Z)-enoate [endoplasmic reticulum] + 12-hydroxy-arachidonate [endoplasmic reticulum] + 12-O-D-glucuronoside-13-hydroxyoctadec-(9Z)-enoate [cytosol] + 12-O-D-glucuronoside-13-hydroxyoctadec-(9Z)-enoate [endoplasmic reticulum] + 12-oxo-10,11-dihydro-20-COOH-LTB4 [cytosol] + 12-oxo-10,11-dihydro-20-COOH-LTB4 [endoplasmic reticulum] + 12-oxo-c-LTB3 [endoplasmic reticulum] + 12-oxoETE [cytosol] + 13(S)-HODE [cytosol] + 13,14-dihydro-15-keto-PGD2 [cytosol] + 13,14-dihydro-lipoxin A4 [cytosol] + 13-cis-retinoyl-beta-D-glucuronide [endoplasmic reticulum] + 13-HETE [cytosol] + 14,15-DHET [cytosol] + 14,15-EET [endoplasmic reticulum] + 15(S)-HEPE [cytosol] + 15(S)-HETrE [cytosol] + 15-deoxy-delta-12,14-PGD2 [cytosol] + 15-deoxy-delta-12,14-PGJ2 [cytosol] + 15-deoxy-PGD2 [cytosol] + 15-epi-lipoxin A4 [cytosol] + 15-epi-lipoxin A4 [peroxisome] + 15-epi-lipoxin A4 [endoplasmic reticulum] + 15-epi-lipoxin A5 [cytosol] + 15-epi-lipoxin A5 [peroxisome] + 15-epi-lipoxin A5 [endoplasmic reticulum] + 15-epi-lipoxin B4 [cytosol] + 15-epi-lipoxin B4 [peroxisome] + 15-epi-lipoxin B4 [endoplasmic reticulum] + 15-epi-lipoxin B5 [cytosol] + 15-epi-lipoxin B5 [peroxisome] + 15-epi-lipoxin B5 [endoplasmic reticulum] + 15-keto-prostaglandin F2alpha [cytosol] + 15-oxo-prostaglandin E2-glyceryl ester [cytosol] + 16(R)-HETE [cytosol] + 16,18-oxo-18-CoA-dinor-LTE4 [peroxisome] + 17-HETE [cytosol] + 18-COOH-LTB4 [mitochondria] + 18-COOH-LTE4 [peroxisome] + 18-HETE [cytosol] + 18-hydroxy-arachidonate [endoplasmic reticulum] + 19(S)-HETE [cytosol] + 20-hydroxy-5S-HETE [cytosol] + 20-hydroxy-LTB5 [cytosol] + 20-hydroxy-LTB5 [endoplasmic reticulum] + 20-OH-hepoxilin A3 [cytosol] + 20-OH-hepoxilin A3 [endoplasmic reticulum] + 20-trihydroxy-LTB4 [cytosol] + 3(S),10(R)-OH-octadeca-6-trans-4,12-cis-trienoate [mitochondria] + 3(S),10(R)-OH-octadeca-6-trans-4,12-cis-trienoate [peroxisome] + 5(S),6(S)-epoxy-15(R)-HEPE [nucleus] + 5(S)-HEPE [peroxisome] + 5(S)-HpEPE [nucleus] + 5,12,18R-TriHEPE [cytosol] + 5,12,20-TriHETE [cytosol] + 5,12-dihydroxy-(6E)-LTB5 [cytosol] + 5,15-DiHETE [cytosol] + 5,6-DHET [cytosol] + 5,6-EET [endoplasmic reticulum] + 5,6-epoxy-(8Z)-tetradecenoic acid [cytosol] + 5-oxo-12(R)-hydroxy-eicosa-(8E,10E,14Z)-trienoyl-CoA [cytosol] + 5-oxo-12(R)-hydroxy-eicosa-(8E,10E,14Z)-trienoyl-CoA [endoplasmic reticulum] + 5-oxo-12(S)-hydroxy-eicosa-(8E,10E,14Z)-trienoyl-CoA [cytosol] + 5-oxo-12(S)-hydroxy-eicosa-(8E,10E,14Z)-trienoyl-CoA [endoplasmic reticulum] + 6,7-dihydro-12-epi-LTB4 [cytosol] + 6,7-dihydro-12-epi-LTB4 [mitochondria] + 6,7-dihydro-12-epi-LTB4 [peroxisome] + 6,7-dihydro-LTB4 [cytosol] + 6,7-dihydro-LTB4 [mitochondria] + 6,7-dihydro-LTB4 [peroxisome] + 6,7-dihydro-LTB4 [endoplasmic reticulum] + 6-oxo-prostaglandin E1 [cytosol] + 6-oxo-prostaglandin F1alpha [endoplasmic reticulum] + 6-trans-12-epi-LTB4 [cytosol] + 6-trans-12-epi-LTB4 [mitochondria] + 6-trans-12-epi-LTB4 [peroxisome] + 6-trans-LTB4 [cytosol] + 6-trans-LTB4 [mitochondria] + 6-trans-LTB4 [peroxisome] + 7-HETE [cytosol] + 8(S)-HETE [cytosol] + 8,9-DHET [cytosol] + 8,9-EET [endoplasmic reticulum] + 8,9-epoxy-(5Z)-tetradecenoic acid [cytosol] + 8-HETE [cytosol] + 9-HETE [cytosol] + hepoxilin A3-c [cytosol] + hepoxilin A3-c [peroxisome] + leukotriene D5 [cytosol] + lipoxin A4 [nucleus] + lipoxin A4 [peroxisome] + lipoxin A4 [endoplasmic reticulum] + lipoxin B4 [peroxisome] + lipoxin B4 [endoplasmic reticulum] + malonic-dialdehyde [cytosol] + N-acetyl-LTE4 [cytosol] + N-acetyl-LTE4 [nucleus] + omega-carboxy-trinor-LTB4 [mitochondria] + omega-carboxy-trinor-LTB4 [peroxisome] + prostaglandin E2 [endoplasmic reticulum] + prostaglandin E3 [nucleus] + prostaglandin H1 [endoplasmic reticulum] + prostaglandin J2 [endoplasmic reticulum] + prostaglandin-PGB2-glyceryl ester [cytosol] + prostaglandin-PGE2-1-glyceryl ester [cytosol] + prostaglandin-PGE2-3-glyceryl ester [cytosol] + S-(11-hydroxy-9-deoxy-delta12-PGD2)-glutathione [cytosol] + S-(11-OH-9-deoxy-delta9,12-PGD2)-glutathione [cytosol] + S-(PGA1)-glutathione [cytosol] + S-(PGA2)-glutathione [cytosol] + S-(PGJ2)-glutathione [cytosol] + trioxilin A3 [cytosol] + trioxilin A3 [peroxisome] + trioxilin A3 [endoplasmic reticulum] + trioxilin B3 [cytosol] => arachidonate derivatives [extracellular]

4. MAR00037
   16alpha-hydroxyestrone [cytosol] + 16alpha-hydroxyestrone [endoplasmic reticulum] + 19-hydroxytestosterone [endoplasmic reticulum] + 21-hydroxyallopregnanolone [cytosol] + 27alpha-hydroxy-7-dehydrocholesterol [cytosol] + 2-hydroxy-17beta-estradiol-1-S-glutathione [cytosol] + 2-hydroxy-17beta-estradiol-1-S-glutathione [mitochondria] + 2-hydroxy-17beta-estradiol-1-S-glutathione [peroxisome] + 2-hydroxy-17beta-estradiol-1-S-glutathione [endoplasmic reticulum] + 2-hydroxy-17beta-estradiol-4-S-glutathione [cytosol] + 2-hydroxy-17beta-estradiol-4-S-glutathione [mitochondria] + 2-hydroxy-17beta-estradiol-4-S-glutathione [peroxisome] + 2-hydroxy-17beta-estradiol-4-S-glutathione [endoplasmic reticulum] + 2-hydroxy-3-methoxy-17beta-estradiol [cytosol] + 2-hydroxy-3-methoxyestrone [cytosol] + 2-hydroxyestradiol-17beta [lysosome] + 2-hydroxyestradiol-17beta [endoplasmic reticulum] + 2-hydroxyestrone-1-S-glutathione [cytosol] + 2-hydroxyestrone-1-S-glutathione [mitochondria] + 2-hydroxyestrone-1-S-glutathione [peroxisome] + 2-hydroxyestrone-1-S-glutathione [endoplasmic reticulum] + 2-hydroxyestrone-4-S-glutathione [cytosol] + 2-hydroxyestrone-4-S-glutathione [mitochondria] + 2-hydroxyestrone-4-S-glutathione [peroxisome] + 2-hydroxyestrone-4-S-glutathione [endoplasmic reticulum] + 2-methoxyestradiol-17beta [cytosol] + 2-methoxyestrone [cytosol] + 2-methoxyestrone [endoplasmic reticulum] + 3alpha,7alpha,12alpha,25-tetrahydroxy-5beta-cholestane-24-one [endoplasmic reticulum] + 3alpha-hydroxy-5alpha-pregnan-20-one [cytosol] + 3-monoiodo-L-thyronine [endoplasmic reticulum] + 3-O-methyldopa [cytosol] + 4-(2-amino-3-hydroxyphenyl)-4-oxobutanoic acid-O-glucoside [cytosol] + 4-(methylnitrosamino)-1-(1-oxido-3-pyridinyl)-1-butanone [cytosol] + 4,6,7-trihydroxy-1,2,3,4-tetrahydroisoquinoline [cytosol] + 4,6-dihydroxyquinoline [cytosol] + 4,8-dihydroxyquinoline [cytosol] + 4-hydroxy-17beta-estradiol-2-S-glutathione [cytosol] + 4-hydroxy-17beta-estradiol-2-S-glutathione [mitochondria] + 4-hydroxy-17beta-estradiol-2-S-glutathione [peroxisome] + 4-hydroxy-17beta-estradiol-2-S-glutathione [endoplasmic reticulum] + 4-hydroxy-2-nonenal [cytosol] + 4-hydroxyestrone-2-S-glutathione [cytosol] + 4-hydroxyestrone-2-S-glutathione [mitochondria] + 4-hydroxyestrone-2-S-glutathione [peroxisome] + 4-hydroxyestrone-2-S-glutathione [endoplasmic reticulum] + 4-methoxy-17beta-estradiol [cytosol] + 4-methoxyestrone [cytosol] + estrone-2,3-semiquinone [endoplasmic reticulum] + estrone-3,4-semiquinone [endoplasmic reticulum] + methaneselenol [cytosol] => steroids [extracellular]

5. Protein pool for biomass reaction (MAR10062)
   0.0721 glycyl-tRNA(gly) + 0.0801 L-alanyl-tRNA(ala) + 0.0512 L-arginyl-tRNA(arg) + 0.0375 L-asparaginyl-tRNA(asn) + 0.0556 L-aspartyl-tRNA(asp) + 0.0183 L-cysteinyl-tRNA(cys) + 0.0428 L-glutaminyl-tRNA(gln) + 0.0783 L-glutamyl-tRNA(glu) + 0.0228 L-histidyl-tRNA(his) + 0.0442 L-isoleucyl-tRNA(ile) + 0.0911 L-leucyl-tRNA(leu) + 0.0719 L-lysyl-tRNA(lys) + 0.0222 L-methionyl-tRNA(met) + 0.0368 L-phenylalanyl-tRNA(phe) + 0.051 L-prolyl-tRNA(pro) + 0.0661 L-seryl-tRNA(ser) + 0.0535 L-threonyl-tRNA(thr) + 0.0098 L-tryptophanyl-tRNA(trp) + 0.0281 L-tyrosyl-tRNA(tyr) + 0.0667 L-valyl-tRNA(val) => 0.0801 tRNA(ala) + 0.0512 tRNA(arg) + 0.0375 tRNA(asn) + 0.0556 tRNA(asp) + 0.0183 tRNA(cys) + 0.0428 tRNA(gln) + 0.0783 tRNA(glu) + 0.0721 tRNA(gly) + 0.0228 tRNA(his) + 0.0442 tRNA(ile) + 0.0911 tRNA(leu) + 0.0719 tRNA(lys) + 0.0222 tRNA(met) + 0.0368 tRNA(phe) + 0.051 tRNA(pro) + 0.0661 tRNA(ser) + 0.0535 tRNA(thr) + 0.0098 tRNA(trp) + 0.0281 tRNA(tyr) + 0.0667 tRNA(val) + protein pool biomass  (cytosol)

6. Generic human cell biomass reaction (MAR13082)
   45 ATP [cytosol] + 0.0267 DNA [nucleus] + 45 H2O [cytosol] + 0.1124 RNA [cytosol] + 0.4062 glycogen [cytosol] + 0.0012 cofactor pool biomass [cytosol] + 5.3375 protein pool biomass [cytosol] + 0.2212 lipid pool biomass [cytosol] + 0.4835 metabolite pool biomass [cytosol] => 45 H+ [cytosol] + 45 Pi [cytosol] + biomass [cytosol]

7. Lipid pool for biomass reaction (MAR10063)
   0.1155 cholesterol + 0.0115 cholesterol-ester pool + 0.0205 CL pool + 0.5029 PC-LD pool + 0.1905 PE-LD pool + 0.0692 PI pool + 0.019 PS-LD pool + 0.0613 SM pool + 0.0096 PG-CL pool => lipid pool biomass  (cytosol)

8. Small metabolite pool for biomass reaction (MAR10064)
   0.0043 (S)-dihydroorotate + 0.0014 2,3-bisphospho-D-glycerate + 0.0022 3-phospho-D-glycerate + 0.0025 3-phosphoserine + 0.0002 acetyl-CoA + 0.0033 ADP + 0.0046 AKG + 0.0404 alanine + 0.0002 AMP + 0.0015 arginine + 0.0012 asparagine + 0.0865 aspartate + 0.0271 ATP + 0.0034 citrate + 0.0234 CoA + 0.0052 CTP + 0.0005 cysteine + 0.0001 dAMP + 0.0002 dCMP + 0.0094 DHAP + 0.0088 fructose-1,6-bisphosphate + 0.0006 fructose-6-phosphate + 0.0028 fumarate + 0.0008 GAP + 0.0002 GDP + 0.0039 glucose-6-phosphate + 0.3694 glutamate + 0.0998 glutamine + 0.0215 glycine + 0.0001 GMP + 0.0179 GSH + 0.0001 GSSG + 0.0039 GTP + 0.0024 histidine + 0.0002 isocitrate + 0.0102 isoleucine + 0.0102 leucine + 0.0029 lysine + 0.0081 malate + 0.0037 methionine + 0.0029 NAD+ + 0.0004 NADH + 0.0002 NADP+ + 0.0004 NADPH + 0.0049 phenylalanine + 0.0102 phenylpyruvate + 0.0071 proline + 0.034 pyruvate + 0.0002 ribose-5-phosphate + 0.0282 serine + 0.0388 threonine + 0.001 tryptophan + 0.0054 tyrosine + 0.0008 UDP + 0.0088 UDP-glucose + 0.0006 UDP-glucuronate + 0.052 UDP-N-acetylglucosamine + 0.0102 UTP + 0.0088 valine => metabolite pool biomass  (cytosol)

9. Cofactors and vitamins pool for biomass reaction (MAR10065)
   0.0345 11-cis-retinol [cytosol] + 0.0172 18-hydroxy-all-trans-retinoate [cytosol] + 0.0172 18-hydroxy-all-trans-retinoate [endoplasmic reticulum] + 0.0172 24-oxo-1alpha,23,25-trihydroxyvitamin D3 [cytosol] + 0.0172 24-oxo-1alpha,23,25-trihydroxyvitamin D3 [mitochondria] + 0.0172 25-hydroxyvitamin D3-26,23-lactone [cytosol] + 0.0172 25-hydroxyvitamin D3-26,23-lactone [mitochondria] + 0.0345 3-carboxy-alpha-chromanol [cytosol] + 0.0172 4-hydroxyvitamin A1 [cytosol] + 0.0172 4-hydroxyvitamin A1 [endoplasmic reticulum] + 0.0172 4-OH-13-cis-retinal [cytosol] + 0.0172 4-OH-13-cis-retinal [endoplasmic reticulum] + 0.0172 4-OH-retinal [cytosol] + 0.0172 4-OH-retinal [endoplasmic reticulum] + 0.0345 4-oxo-13-cis-retinoate [endoplasmic reticulum] + 0.0172 4-oxo-9-cis-retinal [cytosol] + 0.0172 4-oxo-9-cis-retinal [endoplasmic reticulum] + 0.0172 4-oxo-9-cis-retinoyl-beta-glucuronide [cytosol] + 0.0172 4-oxo-9-cis-retinoyl-beta-glucuronide [endoplasmic reticulum] + 0.0172 4-oxo-all-trans-retinoate [cytosol] + 0.0172 4-oxo-all-trans-retinoate [endoplasmic reticulum] + 0.0345 4-oxoretinol [cytosol] + 0.0345 5,8-epoxy-13-cis-retinoate [cytosol] + 0.0345 9-cis-retinol [cytosol] + 0.0345 biotin [cytosol] + 0.0345 cobamide-coenzyme [mitochondria] + 0.0345 FADH2 [cytosol] + 0.0345 gamma-CEHC-glucuronide [cytosol] + 0.0345 heme [mitochondria] + 0.0345 L-carnitine [cytosol] + 0.0345 lipoic acid [cytosol] + 0.0345 N-retinylidene-N-retinylethanolamine [cytosol] + 0.0345 pyridoxal-phosphate [cytosol] + 0.0345 riboflavin [cytosol] + 0.0345 tetrahydrobiopterin [cytosol] + 0.0345 THF [cytosol] + 0.0345 thiamin-PP [cytosol] + 0.0345 ubiquinol [mitochondria] => cofactor pool biomass [cytosol]